One subsystem of bin_066 (David-Lee86/min-com-choc), a genome-scale metabolic model of an organism or community that the file does not name: 4 reactions and 5 genes.

reaction | equation | compartment | EC | gene rule | PMID
queuine:NADP+ oxidoreductase | preQ0 + 2 NADPH + 3 H+ => preQ1 + 2 NADP+ | cytosol | - | - | -
Q-insertase | a guanine34 in tRNA + preQ1 => a 7-aminomethyl-7-deazaguanosine34 in tRNA + guanine | cytosol | - | (bin_066_contig24_16112_16552_-) or (bin_066_contig24_16567_17253_-) | -
S-adenosylmethionine:tRNA ribosyltransferase-isomerase | S-adenosyl-L-methionine + a 7-aminomethyl-7-deazaguanosine34 in tRNA => an epoxyqueuosine34 in tRNA + adenine + L-methionine + H+ | cytosol | - | (bin_066_contig24_17272_18027_-) or (bin_066_contig24_17955_18308_-) | -
RXN-12104 | an epoxyqueuosine34 in tRNA + a reduced two electron carrier => a queuosine34 in tRNA + an oxidized electron carrier + H2O | cytosol | - | bin_066_contig3_35157_35918_+ | -

Genes: bin_066_contig24_16112_16552_-, bin_066_contig24_16567_17253_-, bin_066_contig24_17272_18027_-, bin_066_contig24_17955_18308_-, bin_066_contig3_35157_35918_+

Subsystem: queuosine biosynthesis